Model Exported from COBRA Toolbox (emilpaulitz/PCM): MetaCyc:NAD salvage pathway V (PNC V cycle)
Organism: an organism or community that the file does not name
4 reactions.

reaction | equation | compartment | EC | gene rule | PMID
nicotinamide amidohydrolase | H2O, water + H+, proton + Nicotinamide → Ammonia + Nicotinate | chloroplast | 3.5.1.19 | - | -
5-phospho-alpha-D-ribose 1-diphosphate:nicotinate ligase (ADP, diphosphate-forming) | H2O, water + Adenosine 5-triphosphate + 5-Phosphoribosyl 1-pyrophosphate + Nicotinate → Adenosine 5-diphosphate + Orthophosphate + Diphosphate, Pyrophosphate + H+, proton + Nicotinic acid ribonucleotide | chloroplast | 6.3.4.21 | - | -
ATP:nicotinamide-nucleotide adenylyltransferase | Adenosine 5-triphosphate + H+, proton + Nicotinic acid ribonucleotide → Diphosphate, Pyrophosphate + Deamino-NAD+ | chloroplast | 2.7.7.1, 2.7.7.18 | - | -
deamido-NAD+:L-glutamine amido-ligase (AMP-forming) | H2O, water + Adenosine 5-triphosphate + Glutamine + Deamino-NAD+ → NAD+ + Diphosphate, Pyrophosphate + Adenosine 5-monophosphate + Glutamate + H+, proton | chloroplast | 6.3.5.1 | - | -